One subsystem of AGORA2 Moraxella catarrhalis 46P47B1, a genome-scale metabolic model of Moraxella catarrhalis 46P47B1, version 2.01: 8 reactions and 7 genes.
Reactions are grouped by the subsystem they have in other AGORA2 strains.

1. Ferrochelatase, Cytosol
   Fe2+ + Protoporphyrin -> 2 H+ + Protoheme  (cytoplasm)
   Genes: E9M_RS04650

2. glutamate-1-semialdehyde aminotransferase, EC 5.4.3.8
   L-Glutamate 1-semialdehyde <-> 5-Amino-4-oxopentanoate  (cytoplasm)
   Genes: E9M_RS06295

3. Porphobilinogen Synthase, EC 4.2.1.24
   2 5-Amino-4-oxopentanoate -> 2 H2O + H+ + Porphobilinogen  (cytoplasm)
   Genes: E9M_RS02575

4. Hydroxymethylbilane Synthase, EC 2.5.1.61, 4.3.1.8
   H2O + 4 Porphobilinogen -> Hydroxymethylbilane + 4 Ammonium  (cytoplasm)
   Genes: E9M_RS06735

5. Uroporphyrinogen-Iii Synthase, EC 4.2.1.75
   Hydroxymethylbilane -> H2O + Uroporphyrinogen III  (cytoplasm)
   Genes: E9M_RS06740

6. Uroporphyrinogen Decarboxylase (Uroporphyrinogen Iii), EC 4.1.1.37
   4 H+ + Uroporphyrinogen III -> 4 CO2 + Coproporphyrinogen III  (cytoplasm)
   Genes: E9M_RS08410

7. Coproporphyrinogen Oxidase (O2 Required), EC 1.3.3.3
   Coproporphyrinogen III + 2 H+ + O2 -> 2 CO2 + 2 H2O + Protoporphyrinogen IX  (cytoplasm)
   Genes: E9M_RS07480

8. uroporphyrinogen decarboxylase (uroporphyrinogen I), EC 4.1.1.37
   UroporphyrinogenI + 4 H+ -> 4 CO2 + Coproporphyrinogen I  (cytoplasm)
   Genes: E9M_RS08410

Genes: E9M_RS07480, E9M_RS04650, E9M_RS06295, E9M_RS06735, E9M_RS02575, E9M_RS06740, E9M_RS08410

Subsystem: Heme synthesis